A KEGG organism pathway
Organism: Shewanella baltica OS117 (Prokaryotes > Bacteria > other Gammaproteobacteria > Shewanella)
Derived from the reference map by orthology, which does not show that the pathway is active here.
Only part of this genome's gene assignments is listed here.

[Reactions]
  5-Aminopentanoate <=> 5-Oxopentanoate. 5-Aminopentanoate + 2-Oxoglutarate <=> 5-Oxopentanoate + L-Glutamate (R02274, EC 2.6.1.48). Catalysed by 4-aminobutyrate aminotransferase / (S)-3-amino-2-methylpropionate transaminase / 5-aminovalerate transaminase: Sbal117_1216.
  5-Oxopentanoate <=> Glutarate. 5-Oxopentanoate + NAD+ + H2O <=> Glutarate + NADH + H+ (R02401, EC 1.2.1.20). Catalysed by succinate-semialdehyde dehydrogenase / glutarate-semialdehyde dehydrogenase: Sbal117_1215, Sbal117_3496.
  Crotonoyl-CoA => (S)-3-Hydroxybutanoyl-CoA. (S)-3-Hydroxybutanoyl-CoA <=> Crotonoyl-CoA + H2O (R03026, EC 4.2.1.17). Catalysed by 3-hydroxyacyl-CoA dehydrogenase / enoyl-CoA hydratase / 3-hydroxybutyryl-CoA epimerase: Sbal117_2899; 3-hydroxyacyl-CoA dehydrogenase / enoyl-CoA hydratase / 3-hydroxybutyryl-CoA epimerase / enoyl-CoA isomerase: Sbal117_0021.
  (S)-3-Hydroxybutanoyl-CoA <=> Acetoacetyl-CoA. (S)-3-Hydroxybutanoyl-CoA + NAD+ <=> Acetoacetyl-CoA + NADH + H+ (R01975, EC 1.1.1.35). Catalysed by 3-hydroxyacyl-CoA dehydrogenase / enoyl-CoA hydratase / 3-hydroxybutyryl-CoA epimerase: Sbal117_2899; 3-hydroxyacyl-CoA dehydrogenase / enoyl-CoA hydratase / 3-hydroxybutyryl-CoA epimerase / enoyl-CoA isomerase: Sbal117_0021.
  Acetoacetyl-CoA => Acetyl-CoA. 2 Acetyl-CoA <=> CoA + Acetoacetyl-CoA (R00238, EC 2.3.1.9). Catalysed by acetyl-CoA C-acetyltransferase: Sbal117_1605.
  [Dihydrolipoyllysine-residue succinyltransferase] S-glutaryldihydrolipoyllysine => Glutaryl-CoA. Glutaryl-CoA + Enzyme N6-(dihydrolipoyl)lysine <=> CoA + [Dihydrolipoyllysine-residue succinyltransferase] S-glutaryldihydrolipoyllysine (R02571, EC 2.3.1.61). Catalysed by 2-oxoglutarate dehydrogenase E2 component (dihydrolipoamide succinyltransferase): Sbal117_2651.
  Enzyme N6-(dihydrolipoyl)lysine => Enzyme N6-(lipoyl)lysine. Enzyme N6-(dihydrolipoyl)lysine + NAD+ <=> Enzyme N6-(lipoyl)lysine + NADH + H+ (R07618, EC 1.8.1.4). Catalysed by dihydrolipoyl dehydrogenase: Sbal117_4070.

Name of this pathway: Lysine degradation - Shewanella baltica OS117
KEGG pathway sbs00310
Class: Metabolism > Amino acid metabolism
